# Metabolic pathways - Escherichia coli K-12 MG1655 (part 1 of 10)
KEGG pathway eco01100
Organism: Escherichia coli K-12 MG1655 (Prokaryotes > Bacteria > Enterobacteria > Escherichia)
Class: Pathway map

## Fatty acid biosynthesis, elongation (module M00083, complete in this genome)
Step 1: Acetyl-[acyl-carrier protein] + Malonyl-[acyl-carrier protein] <=> Acetoacetyl-[acp]. Acetyl-[acyl-carrier protein] + Malonyl-[acyl-carrier protein] <=> Acetoacetyl-[acp] + CO2 + Acyl-carrier protein (R04355, EC 2.3.1.179, 2.3.1.41). Catalysed by 3-oxoacyl-[acyl-carrier-protein] synthase I: fabB (b2323); 3-oxoacyl-[acyl-carrier-protein] synthase II: fabF (b1095).
Step 2: Acetoacetyl-[acp] <=> (3R)-3-Hydroxybutanoyl-[acyl-carrier protein]. (3R)-3-Hydroxybutanoyl-[acyl-carrier protein] + NADP+ <=> Acetoacetyl-[acp] + NADPH + H+ (R04533, EC 1.1.1.100). Catalysed by 3-oxoacyl-[acyl-carrier protein] reductase: fabG (b1093).
Step 3: (3R)-3-Hydroxybutanoyl-[acyl-carrier protein] <=> But-2-enoyl-[acyl-carrier protein]. (3R)-3-Hydroxybutanoyl-[acyl-carrier protein] <=> But-2-enoyl-[acyl-carrier protein] + H2O (R04428, EC 4.2.1.59). Catalysed by 3-hydroxyacyl-[acyl-carrier protein] dehydratase / trans-2-decenoyl-[acyl-carrier protein] isomerase: fabA (b0954); 3-hydroxyacyl-[acyl-carrier-protein] dehydratase: fabZ (b0180).
Step 4: But-2-enoyl-[acyl-carrier protein] <=> Butyryl-[acp]. Butyryl-[acp] + NAD+ <=> But-2-enoyl-[acyl-carrier protein] + NADH + H+ (R04429, EC 1.3.1.9). Catalysed by enoyl-[acyl-carrier protein] reductase I: fabI (b1288). Alternatively: Butyryl-[acp] + NADP+ <=> But-2-enoyl-[acyl-carrier protein] + NADPH + H+ (R04430, EC 1.3.1.10). Catalysed by enoyl-[acyl-carrier protein] reductase I: fabI.
Step 5: Butyryl-[acp] + Malonyl-[acyl-carrier protein] <=> 3-Oxohexanoyl-[acp]. Butyryl-[acp] + Malonyl-[acyl-carrier protein] <=> 3-Oxohexanoyl-[acp] + CO2 + Acyl-carrier protein (R04952, EC 2.3.1.179, 2.3.1.41). Catalysed by 3-oxoacyl-[acyl-carrier-protein] synthase I: fabB; 3-oxoacyl-[acyl-carrier-protein] synthase II: fabF.
Step 6: 3-Oxohexanoyl-[acp] <=> (3R)-3-Hydroxyhexanoyl-[acyl-carrier protein]. (3R)-3-Hydroxyhexanoyl-[acyl-carrier protein] + NADP+ <=> 3-Oxohexanoyl-[acp] + NADPH + H+ (R04953, EC 1.1.1.100). Catalysed by 3-oxoacyl-[acyl-carrier protein] reductase: fabG.
Step 7: (3R)-3-Hydroxyhexanoyl-[acyl-carrier protein] <=> trans-Hex-2-enoyl-[acp]. (3R)-3-Hydroxyhexanoyl-[acyl-carrier protein] <=> trans-Hex-2-enoyl-[acp] + H2O (R04954, EC 4.2.1.59). Catalysed by 3-hydroxyacyl-[acyl-carrier protein] dehydratase / trans-2-decenoyl-[acyl-carrier protein] isomerase: fabA; 3-hydroxyacyl-[acyl-carrier-protein] dehydratase: fabZ.
Step 8: trans-Hex-2-enoyl-[acp] <=> Hexanoyl-[acp]. Hexanoyl-[acp] + NAD+ <=> trans-Hex-2-enoyl-[acp] + NADH + H+ (R04955, EC 1.3.1.9). Catalysed by enoyl-[acyl-carrier protein] reductase I: fabI. Alternatively: Hexanoyl-[acp] + NADP+ <=> trans-Hex-2-enoyl-[acp] + NADPH + H+ (R04956, EC 1.3.1.10). Catalysed by enoyl-[acyl-carrier protein] reductase I: fabI.
Step 9: Hexanoyl-[acp] + Malonyl-[acyl-carrier protein] <=> 3-Oxooctanoyl-[acp]. Hexanoyl-[acp] + Malonyl-[acyl-carrier protein] <=> 3-Oxooctanoyl-[acp] + CO2 + Acyl-carrier protein (R04957, EC 2.3.1.179, 2.3.1.41). Catalysed by 3-oxoacyl-[acyl-carrier-protein] synthase I: fabB; 3-oxoacyl-[acyl-carrier-protein] synthase II: fabF.
Step 10: 3-Oxooctanoyl-[acp] <=> (3R)-3-Hydroxyoctanoyl-[acyl-carrier protein]. (3R)-3-Hydroxyoctanoyl-[acyl-carrier protein] + NADP+ <=> 3-Oxooctanoyl-[acp] + NADPH + H+ (R04536, EC 1.1.1.100). Catalysed by 3-oxoacyl-[acyl-carrier protein] reductase: fabG.
Step 11: (3R)-3-Hydroxyoctanoyl-[acyl-carrier protein] <=> trans-Oct-2-enoyl-[acp]. (3R)-3-Hydroxyoctanoyl-[acyl-carrier protein] <=> trans-Oct-2-enoyl-[acp] + H2O (R04537, EC 4.2.1.59). Catalysed by 3-hydroxyacyl-[acyl-carrier protein] dehydratase / trans-2-decenoyl-[acyl-carrier protein] isomerase: fabA; 3-hydroxyacyl-[acyl-carrier-protein] dehydratase: fabZ.
Step 12: trans-Oct-2-enoyl-[acp] <=> Octanoyl-[acp]. Octanoyl-[acp] + NAD+ <=> trans-Oct-2-enoyl-[acp] + NADH + H+ (R04958, EC 1.3.1.9). Catalysed by enoyl-[acyl-carrier protein] reductase I: fabI. Alternatively: Octanoyl-[acp] + NADP+ <=> trans-Oct-2-enoyl-[acp] + NADPH + H+ (R04959, EC 1.3.1.10). Catalysed by enoyl-[acyl-carrier protein] reductase I: fabI.
Step 13: Octanoyl-[acp] + Malonyl-[acyl-carrier protein] <=> 3-Oxodecanoyl-[acp]. Octanoyl-[acp] + Malonyl-[acyl-carrier protein] <=> 3-Oxodecanoyl-[acp] + CO2 + Acyl-carrier protein (R04960, EC 2.3.1.179, 2.3.1.41). Catalysed by 3-oxoacyl-[acyl-carrier-protein] synthase I: fabB; 3-oxoacyl-[acyl-carrier-protein] synthase II: fabF.
Step 14: 3-Oxodecanoyl-[acp] <=> (3R)-3-Hydroxydecanoyl-[acyl-carrier protein]. (3R)-3-Hydroxydecanoyl-[acyl-carrier protein] + NADP+ <=> 3-Oxodecanoyl-[acp] + NADPH (R04534, EC 1.1.1.100). Catalysed by 3-oxoacyl-[acyl-carrier protein] reductase: fabG.
Step 15: (3R)-3-Hydroxydecanoyl-[acyl-carrier protein] <=> trans-Dec-2-enoyl-[acp]. (3R)-3-Hydroxydecanoyl-[acyl-carrier protein] <=> trans-Dec-2-enoyl-[acp] + H2O (R04535, EC 4.2.1.59). Catalysed by 3-hydroxyacyl-[acyl-carrier protein] dehydratase / trans-2-decenoyl-[acyl-carrier protein] isomerase: fabA; 3-hydroxyacyl-[acyl-carrier-protein] dehydratase: fabZ.
Step 16: trans-Dec-2-enoyl-[acp] <=> Decanoyl-[acp]. Decanoyl-[acp] + NAD+ <=> trans-Dec-2-enoyl-[acp] + NADH + H+ (R04961, EC 1.3.1.9). Catalysed by enoyl-[acyl-carrier protein] reductase I: fabI. Alternatively: Decanoyl-[acp] + NADP+ <=> trans-Dec-2-enoyl-[acp] + NADPH + H+ (R04962, EC 1.3.1.10). Catalysed by enoyl-[acyl-carrier protein] reductase I: fabI.
Step 17: Decanoyl-[acp] + Malonyl-[acyl-carrier protein] <=> 3-Oxododecanoyl-[acp]. Decanoyl-[acp] + Malonyl-[acyl-carrier protein] <=> 3-Oxododecanoyl-[acp] + CO2 + Acyl-carrier protein (R04963, EC 2.3.1.179, 2.3.1.41). Catalysed by 3-oxoacyl-[acyl-carrier-protein] synthase I: fabB; 3-oxoacyl-[acyl-carrier-protein] synthase II: fabF.
Step 18: 3-Oxododecanoyl-[acp] <=> (3R)-3-Hydroxydodecanoyl-[acyl-carrier protein]. (3R)-3-Hydroxydodecanoyl-[acyl-carrier protein] + NADP+ <=> 3-Oxododecanoyl-[acp] + NADPH + H+ (R04964, EC 1.1.1.100). Catalysed by 3-oxoacyl-[acyl-carrier protein] reductase: fabG.
Step 19: (3R)-3-Hydroxydodecanoyl-[acyl-carrier protein] <=> trans-Dodec-2-enoyl-[acp]. (3R)-3-Hydroxydodecanoyl-[acyl-carrier protein] <=> trans-Dodec-2-enoyl-[acp] + H2O (R04965, EC 4.2.1.59). Catalysed by 3-hydroxyacyl-[acyl-carrier protein] dehydratase / trans-2-decenoyl-[acyl-carrier protein] isomerase: fabA; 3-hydroxyacyl-[acyl-carrier-protein] dehydratase: fabZ.
Step 20: trans-Dodec-2-enoyl-[acp] <=> Dodecanoyl-[acyl-carrier protein]. Dodecanoyl-[acyl-carrier protein] + NAD+ <=> trans-Dodec-2-enoyl-[acp] + NADH + H+ (R04724, EC 1.3.1.9). Catalysed by enoyl-[acyl-carrier protein] reductase I: fabI. Alternatively: Dodecanoyl-[acyl-carrier protein] + NADP+ <=> trans-Dodec-2-enoyl-[acp] + NADPH + H+ (R04725, EC 1.3.1.10). Catalysed by enoyl-[acyl-carrier protein] reductase I: fabI.
Step 21: Dodecanoyl-[acyl-carrier protein] + Malonyl-[acyl-carrier protein] <=> 3-Oxotetradecanoyl-[acp]. Dodecanoyl-[acyl-carrier protein] + Malonyl-[acyl-carrier protein] <=> 3-Oxotetradecanoyl-[acp] + CO2 + Acyl-carrier protein (R04726, EC 2.3.1.179, 2.3.1.41). Catalysed by 3-oxoacyl-[acyl-carrier-protein] synthase I: fabB; 3-oxoacyl-[acyl-carrier-protein] synthase II: fabF.
Step 22: 3-Oxotetradecanoyl-[acp] <=> (3R)-3-Hydroxytetradecanoyl-[acyl-carrier protein]. (3R)-3-Hydroxytetradecanoyl-[acyl-carrier protein] + NADP+ <=> 3-Oxotetradecanoyl-[acp] + NADPH + H+ (R04566, EC 1.1.1.100). Catalysed by 3-oxoacyl-[acyl-carrier protein] reductase: fabG.
Step 23: (3R)-3-Hydroxytetradecanoyl-[acyl-carrier protein] <=> trans-Tetradec-2-enoyl-[acp]. (3R)-3-Hydroxytetradecanoyl-[acyl-carrier protein] <=> trans-Tetradec-2-enoyl-[acp] + H2O (R04568, EC 4.2.1.59). Catalysed by 3-hydroxyacyl-[acyl-carrier protein] dehydratase / trans-2-decenoyl-[acyl-carrier protein] isomerase: fabA; 3-hydroxyacyl-[acyl-carrier-protein] dehydratase: fabZ.
Step 24: trans-Tetradec-2-enoyl-[acp] <=> Tetradecanoyl-[acp]. Tetradecanoyl-[acp] + NAD+ <=> trans-Tetradec-2-enoyl-[acp] + NADH + H+ (R04966, EC 1.3.1.9). Catalysed by enoyl-[acyl-carrier protein] reductase I: fabI. Alternatively: Tetradecanoyl-[acp] + NADP+ <=> trans-Tetradec-2-enoyl-[acp] + NADPH + H+ (R04967, EC 1.3.1.10). Catalysed by enoyl-[acyl-carrier protein] reductase I: fabI.
Step 25: Tetradecanoyl-[acp] + Malonyl-[acyl-carrier protein] <=> 3-Oxohexadecanoyl-[acp]. Tetradecanoyl-[acp] + Malonyl-[acyl-carrier protein] <=> 3-Oxohexadecanoyl-[acp] + CO2 + Acyl-carrier protein (R04968, EC 2.3.1.179, 2.3.1.41). Catalysed by 3-oxoacyl-[acyl-carrier-protein] synthase I: fabB; 3-oxoacyl-[acyl-carrier-protein] synthase II: fabF.
Step 26: 3-Oxohexadecanoyl-[acp] <=> (3R)-3-Hydroxypalmitoyl-[acyl-carrier protein]. (3R)-3-Hydroxypalmitoyl-[acyl-carrier protein] + NADP+ <=> 3-Oxohexadecanoyl-[acp] + NADPH + H+ (R04543, EC 1.1.1.100). Catalysed by 3-oxoacyl-[acyl-carrier protein] reductase: fabG.
Step 27: (3R)-3-Hydroxypalmitoyl-[acyl-carrier protein] <=> trans-Hexadec-2-enoyl-[acp]. (3R)-3-Hydroxypalmitoyl-[acyl-carrier protein] <=> trans-Hexadec-2-enoyl-[acp] + H2O (R04544, EC 4.2.1.59). Catalysed by 3-hydroxyacyl-[acyl-carrier protein] dehydratase / trans-2-decenoyl-[acyl-carrier protein] isomerase: fabA; 3-hydroxyacyl-[acyl-carrier-protein] dehydratase: fabZ.
Step 28: trans-Hexadec-2-enoyl-[acp] <=> Hexadecanoyl-[acp]. Hexadecanoyl-[acp] + NAD+ <=> trans-Hexadec-2-enoyl-[acp] + NADH + H+ (R04969, EC 1.3.1.9). Catalysed by enoyl-[acyl-carrier protein] reductase I: fabI. Alternatively: Hexadecanoyl-[acp] + NADP+ <=> trans-Hexadec-2-enoyl-[acp] + NADPH + H+ (R04970, EC 1.3.1.10). Catalysed by enoyl-[acyl-carrier protein] reductase I: fabI.

## beta-Oxidation (module M00087, complete in this genome)
Step 1: Palmitoyl-CoA <=> trans-Hexadec-2-enoyl-CoA. Palmitoyl-CoA + FAD <=> trans-Hexadec-2-enoyl-CoA + FADH2 (R01279, EC 1.3.99.-). Catalysed by acyl-CoA dehydrogenase: fadE (b0221).
Step 2: trans-Hexadec-2-enoyl-CoA <=> (S)-3-Hydroxyhexadecanoyl-CoA. (S)-3-Hydroxyhexadecanoyl-CoA <=> trans-Hexadec-2-enoyl-CoA + H2O (R04738, EC 4.2.1.17). Catalysed by enoyl-CoA hydratase: paaF (b1393); 3-hydroxyacyl-CoA dehydrogenase / enoyl-CoA hydratase / 3-hydroxybutyryl-CoA epimerase: fadJ (b2341); 3-hydroxyacyl-CoA dehydrogenase / enoyl-CoA hydratase / 3-hydroxybutyryl-CoA epimerase / enoyl-CoA isomerase: fadB (b3846).
Step 3: (S)-3-Hydroxyhexadecanoyl-CoA <=> 3-Oxopalmitoyl-CoA. (S)-3-Hydroxyhexadecanoyl-CoA + NAD+ <=> 3-Oxopalmitoyl-CoA + NADH + H+ (R04737, EC 1.1.1.35). Catalysed by 3-hydroxyacyl-CoA dehydrogenase / enoyl-CoA hydratase / 3-hydroxybutyryl-CoA epimerase: fadJ; 3-hydroxyacyl-CoA dehydrogenase / enoyl-CoA hydratase / 3-hydroxybutyryl-CoA epimerase / enoyl-CoA isomerase: fadB.
Step 4: 3-Oxopalmitoyl-CoA <=> Tetradecanoyl-CoA + Acetyl-CoA. Tetradecanoyl-CoA + Acetyl-CoA <=> CoA + 3-Oxopalmitoyl-CoA (R03991, EC 2.3.1.16). Catalysed by acetyl-CoA acyltransferase: fadI (b2342), fadA (b3845).
Step 5: Tetradecanoyl-CoA <=> trans-Tetradec-2-enoyl-CoA. Tetradecanoyl-CoA + FAD <=> trans-Tetradec-2-enoyl-CoA + FADH2 (R03990, EC 1.3.99.-). Catalysed by acyl-CoA dehydrogenase: fadE.
Step 6: trans-Tetradec-2-enoyl-CoA <=> (S)-3-Hydroxytetradecanoyl-CoA. (S)-3-Hydroxytetradecanoyl-CoA <=> trans-Tetradec-2-enoyl-CoA + H2O (R04740, EC 4.2.1.17). Catalysed by enoyl-CoA hydratase: paaF; 3-hydroxyacyl-CoA dehydrogenase / enoyl-CoA hydratase / 3-hydroxybutyryl-CoA epimerase: fadJ; 3-hydroxyacyl-CoA dehydrogenase / enoyl-CoA hydratase / 3-hydroxybutyryl-CoA epimerase / enoyl-CoA isomerase: fadB.
Step 7: (S)-3-Hydroxytetradecanoyl-CoA <=> 3-Oxotetradecanoyl-CoA. (S)-3-Hydroxytetradecanoyl-CoA + NAD+ <=> 3-Oxotetradecanoyl-CoA + NADH (R04739, EC 1.1.1.35). Catalysed by 3-hydroxyacyl-CoA dehydrogenase / enoyl-CoA hydratase / 3-hydroxybutyryl-CoA epimerase: fadJ; 3-hydroxyacyl-CoA dehydrogenase / enoyl-CoA hydratase / 3-hydroxybutyryl-CoA epimerase / enoyl-CoA isomerase: fadB.
Step 8: 3-Oxotetradecanoyl-CoA <=> Lauroyl-CoA + Acetyl-CoA. Lauroyl-CoA + Acetyl-CoA <=> CoA + 3-Oxotetradecanoyl-CoA (R03858, EC 2.3.1.16). Catalysed by acetyl-CoA acyltransferase: fadI, fadA.
Step 9: Lauroyl-CoA <=> 2-trans-Dodecenoyl-CoA. Lauroyl-CoA + FAD <=> 2-trans-Dodecenoyl-CoA + FADH2 (R03857, EC 1.3.99.-). Catalysed by acyl-CoA dehydrogenase: fadE.
Step 10: 2-trans-Dodecenoyl-CoA <=> (S)-3-Hydroxydodecanoyl-CoA. (S)-3-Hydroxydodecanoyl-CoA <=> 2-trans-Dodecenoyl-CoA + H2O (R04170, EC 4.2.1.17). Catalysed by enoyl-CoA hydratase: paaF; 3-hydroxyacyl-CoA dehydrogenase / enoyl-CoA hydratase / 3-hydroxybutyryl-CoA epimerase: fadJ; 3-hydroxyacyl-CoA dehydrogenase / enoyl-CoA hydratase / 3-hydroxybutyryl-CoA epimerase / enoyl-CoA isomerase: fadB.
Step 11: (S)-3-Hydroxydodecanoyl-CoA <=> 3-Oxododecanoyl-CoA. (S)-3-Hydroxydodecanoyl-CoA + NAD+ <=> 3-Oxododecanoyl-CoA + NADH + H+ (R04741, EC 1.1.1.35). Catalysed by 3-hydroxyacyl-CoA dehydrogenase / enoyl-CoA hydratase / 3-hydroxybutyryl-CoA epimerase: fadJ; 3-hydroxyacyl-CoA dehydrogenase / enoyl-CoA hydratase / 3-hydroxybutyryl-CoA epimerase / enoyl-CoA isomerase: fadB.
Step 12: 3-Oxododecanoyl-CoA <=> Decanoyl-CoA + Acetyl-CoA. Decanoyl-CoA + Acetyl-CoA <=> CoA + 3-Oxododecanoyl-CoA (R04742, EC 2.3.1.16). Catalysed by acetyl-CoA acyltransferase: fadI, fadA.
Step 13: Decanoyl-CoA <=> trans-Dec-2-enoyl-CoA. Decanoyl-CoA + FAD <=> trans-Dec-2-enoyl-CoA + FADH2 (R04754, EC 1.3.99.-). Catalysed by acyl-CoA dehydrogenase: fadE.
Step 14: trans-Dec-2-enoyl-CoA <=> (S)-Hydroxydecanoyl-CoA. (S)-Hydroxydecanoyl-CoA <=> trans-Dec-2-enoyl-CoA + H2O (R04744, EC 4.2.1.17). Catalysed by enoyl-CoA hydratase: paaF; 3-hydroxyacyl-CoA dehydrogenase / enoyl-CoA hydratase / 3-hydroxybutyryl-CoA epimerase: fadJ; 3-hydroxyacyl-CoA dehydrogenase / enoyl-CoA hydratase / 3-hydroxybutyryl-CoA epimerase / enoyl-CoA isomerase: fadB.
Step 15: (S)-Hydroxydecanoyl-CoA <=> 3-Oxodecanoyl-CoA. Reaction R04743. No gene is listed for this step.
Step 16: 3-Oxodecanoyl-CoA <=> Octanoyl-CoA + Acetyl-CoA. Octanoyl-CoA + Acetyl-CoA <=> CoA + 3-Oxodecanoyl-CoA (R03778, EC 2.3.1.16). Catalysed by acetyl-CoA acyltransferase: fadI, fadA.
Step 17: Octanoyl-CoA <=> trans-Oct-2-enoyl-CoA. Octanoyl-CoA + FAD <=> trans-Oct-2-enoyl-CoA + FADH2 (R03777, EC 1.3.99.-). Catalysed by acyl-CoA dehydrogenase: fadE.
Step 18: trans-Oct-2-enoyl-CoA <=> (S)-3-Hydroxyoctanoyl-CoA. (S)-3-Hydroxyoctanoyl-CoA <=> trans-Oct-2-enoyl-CoA + H2O (R04746, EC 4.2.1.17). Catalysed by enoyl-CoA hydratase: paaF; 3-hydroxyacyl-CoA dehydrogenase / enoyl-CoA hydratase / 3-hydroxybutyryl-CoA epimerase: fadJ; 3-hydroxyacyl-CoA dehydrogenase / enoyl-CoA hydratase / 3-hydroxybutyryl-CoA epimerase / enoyl-CoA isomerase: fadB.
Step 19: (S)-3-Hydroxyoctanoyl-CoA <=> 3-Oxooctanoyl-CoA. (S)-3-Hydroxyoctanoyl-CoA + NAD+ <=> 3-Oxooctanoyl-CoA + NADH + H+ (R04745, EC 1.1.1.35). Catalysed by 3-hydroxyacyl-CoA dehydrogenase / enoyl-CoA hydratase / 3-hydroxybutyryl-CoA epimerase: fadJ; 3-hydroxyacyl-CoA dehydrogenase / enoyl-CoA hydratase / 3-hydroxybutyryl-CoA epimerase / enoyl-CoA isomerase: fadB.
Step 20: 3-Oxooctanoyl-CoA <=> Hexanoyl-CoA + Acetyl-CoA. Hexanoyl-CoA + Acetyl-CoA <=> CoA + 3-Oxooctanoyl-CoA (R04747, EC 2.3.1.16). Catalysed by acetyl-CoA acyltransferase: fadI, fadA.
Step 21: Hexanoyl-CoA <=> trans-Hex-2-enoyl-CoA. Hexanoyl-CoA + FAD <=> trans-Hex-2-enoyl-CoA + FADH2 (R04751, EC 1.3.99.-). Catalysed by acyl-CoA dehydrogenase: fadE.
Step 22: trans-Hex-2-enoyl-CoA <=> (S)-Hydroxyhexanoyl-CoA. (S)-Hydroxyhexanoyl-CoA <=> trans-Hex-2-enoyl-CoA + H2O (R04749, EC 4.2.1.17). Catalysed by enoyl-CoA hydratase: paaF; 3-hydroxyacyl-CoA dehydrogenase / enoyl-CoA hydratase / 3-hydroxybutyryl-CoA epimerase: fadJ; 3-hydroxyacyl-CoA dehydrogenase / enoyl-CoA hydratase / 3-hydroxybutyryl-CoA epimerase / enoyl-CoA isomerase: fadB.
Step 23: (S)-Hydroxyhexanoyl-CoA <=> 3-Oxohexanoyl-CoA. (S)-Hydroxyhexanoyl-CoA + NAD+ <=> 3-Oxohexanoyl-CoA + NADH + H+ (R04748, EC 1.1.1.35). Catalysed by 3-hydroxyacyl-CoA dehydrogenase / enoyl-CoA hydratase / 3-hydroxybutyryl-CoA epimerase: fadJ; 3-hydroxyacyl-CoA dehydrogenase / enoyl-CoA hydratase / 3-hydroxybutyryl-CoA epimerase / enoyl-CoA isomerase: fadB.
Step 24: 3-Oxohexanoyl-CoA <=> Butanoyl-CoA + Acetyl-CoA. Acetyl-CoA + Butanoyl-CoA <=> CoA + 3-Oxohexanoyl-CoA (R01177, EC 2.3.1.16, 2.3.1.9). Catalysed by acetyl-CoA C-acetyltransferase: atoB (b2224), yqeF (b2844); acetyl-CoA acyltransferase: fadI, fadA.
Step 25: Butanoyl-CoA <=> Crotonoyl-CoA. Butanoyl-CoA + FAD <=> FADH2 + Crotonoyl-CoA (R01175, EC 1.3.99.-). Catalysed by acyl-CoA dehydrogenase: fadE.
Step 26: Crotonoyl-CoA <=> (S)-3-Hydroxybutanoyl-CoA. (S)-3-Hydroxybutanoyl-CoA <=> Crotonoyl-CoA + H2O (R03026, EC 4.2.1.17). Catalysed by enoyl-CoA hydratase: paaF; 3-hydroxyacyl-CoA dehydrogenase / enoyl-CoA hydratase / 3-hydroxybutyryl-CoA epimerase: fadJ; 3-hydroxyacyl-CoA dehydrogenase / enoyl-CoA hydratase / 3-hydroxybutyryl-CoA epimerase / enoyl-CoA isomerase: fadB.
Step 27: (S)-3-Hydroxybutanoyl-CoA <=> Acetoacetyl-CoA. (S)-3-Hydroxybutanoyl-CoA + NAD+ <=> Acetoacetyl-CoA + NADH + H+ (R01975, EC 1.1.1.35). Catalysed by 3-hydroxyacyl-CoA dehydrogenase / enoyl-CoA hydratase / 3-hydroxybutyryl-CoA epimerase: fadJ; 3-hydroxyacyl-CoA dehydrogenase / enoyl-CoA hydratase / 3-hydroxybutyryl-CoA epimerase / enoyl-CoA isomerase: fadB.
Step 28: Acetoacetyl-CoA <=> Acetyl-CoA. 2 Acetyl-CoA <=> CoA + Acetoacetyl-CoA (R00238, EC 2.3.1.16, 2.3.1.9). Catalysed by acetyl-CoA C-acetyltransferase: atoB, yqeF; acetyl-CoA acyltransferase: fadI, fadA.

## Tetrahydrofolate biosynthesis, GTP => THF (module M00126, complete in this genome)
Step 1: GTP <=> Formamidopyrimidine nucleoside triphosphate. GTP + H2O <=> Formamidopyrimidine nucleoside triphosphate (R00428, EC 3.5.4.16). Catalysed by GTP cyclohydrolase IA: folE (b2153).
Step 2: Formamidopyrimidine nucleoside triphosphate <=> 2,5-Diaminopyrimidine nucleoside triphosphate. Formamidopyrimidine nucleoside triphosphate + H2O <=> 2,5-Diaminopyrimidine nucleoside triphosphate + Formate (R05046, EC 3.5.4.16). Catalysed by GTP cyclohydrolase IA: folE.
Step 3: 2,5-Diaminopyrimidine nucleoside triphosphate <=> 2,5-Diamino-6-(5'-triphosphoryl-3',4'-trihydroxy-2'-oxopentyl)-amino-4-oxopyrimidine (R05048, EC 3.5.4.16). Catalysed by GTP cyclohydrolase IA: folE.
Step 4: 2,5-Diamino-6-(5'-triphosphoryl-3',4'-trihydroxy-2'-oxopentyl)-amino-4-oxopyrimidine <=> 7,8-Dihydroneopterin 3'-triphosphate. 7,8-Dihydroneopterin 3'-triphosphate + H2O <=> 2,5-Diamino-6-(5'-triphosphoryl-3',4'-trihydroxy-2'-oxopentyl)-amino-4-oxopyrimidine (R04639, EC 3.5.4.16). Catalysed by GTP cyclohydrolase IA: folE.
Step 5: 7,8-Dihydroneopterin 3'-triphosphate <=> Dihydroneopterin phosphate. 7,8-Dihydroneopterin 3'-triphosphate + H2O <=> Dihydroneopterin phosphate + Diphosphate (R04638, EC 3.6.1.67). Catalysed by dihydroneopterin triphosphate diphosphatase: nudB (b1865).
Step 6: Dihydroneopterin phosphate <=> 7,8-Dihydroneopterin. Reaction R04621. No gene is listed for this step.
- Alternative to steps 5-6: 7,8-Dihydroneopterin 3'-triphosphate <=> 7,8-Dihydroneopterin. 7,8-Dihydroneopterin 3'-triphosphate + 3 H2O <=> 7,8-Dihydroneopterin + 3 Orthophosphate (R04620, EC 3.1.3.1). Catalysed by alkaline phosphatase: phoA (b0383).
Step 7: 7,8-Dihydroneopterin <=> 6-(Hydroxymethyl)-7,8-dihydropterin. 7,8-Dihydroneopterin <=> Glycolaldehyde + 6-(Hydroxymethyl)-7,8-dihydropterin (R03504, EC 4.1.2.25). Catalysed by 7,8-dihydroneopterin aldolase/epimerase/oxygenase: folB (b3058).
Step 8: 6-(Hydroxymethyl)-7,8-dihydropterin <=> 6-Hydroxymethyl-7,8-dihydropterin diphosphate. ATP + 6-(Hydroxymethyl)-7,8-dihydropterin <=> AMP + 6-Hydroxymethyl-7,8-dihydropterin diphosphate (R03503, EC 2.7.6.3). Catalysed by 2-amino-4-hydroxy-6-hydroxymethyldihydropteridine diphosphokinase: folK (b0142).
Step 9: From the product of step 7: 6-(Hydroxymethyl)-7,8-dihydropterin <=> Dihydropteroate. 6-(Hydroxymethyl)-7,8-dihydropterin + 4-Aminobenzoate <=> Dihydropteroate + H2O (R03066, EC 2.5.1.15). Catalysed by dihydropteroate synthase: folP (b3177).
Step 10: From the product of step 8: 6-Hydroxymethyl-7,8-dihydropterin diphosphate <=> Dihydropteroate. 6-Hydroxymethyl-7,8-dihydropterin diphosphate + 4-Aminobenzoate <=> Diphosphate + Dihydropteroate (R03067, EC 2.5.1.15). Catalysed by dihydropteroate synthase: folP.
Step 11: Dihydropteroate <=> Dihydrofolate. ATP + Dihydropteroate + L-Glutamate <=> ADP + Orthophosphate + Dihydrofolate (R02237, EC 6.3.2.12, 6.3.2.17). Catalysed by dihydrofolate synthase / folylpolyglutamate synthase: folC (b2315).
Step 12: Dihydrofolate <=> Tetrahydrofolate. Tetrahydrofolate + NAD+ <=> Dihydrofolate + NADH + H+ (R00936, EC 1.5.1.3). Catalysed by dihydrofolate reductase: folA (b0048); dihydromonapterin reductase / dihydrofolate reductase: folM (b1606). Alternatively: Tetrahydrofolate + NADP+ <=> Dihydrofolate + NADPH + H+ (R00939, EC 1.5.1.3). Catalysed by dihydrofolate reductase: folA; dihydromonapterin reductase / dihydrofolate reductase: folM.

## Citrate cycle (TCA cycle, Krebs cycle) (module M00009, complete in this genome)
Step 1: Acetyl-CoA + Oxaloacetate <=> Citrate. Citrate + CoA <=> Acetyl-CoA + H2O + Oxaloacetate (R00351, EC 2.3.3.1, 2.3.3.5). Catalysed by citrate synthase: gltA (b0720); 2-methylcitrate synthase: prpC (b0333).
Step 2: Citrate <=> Isocitrate. Citrate <=> cis-Aconitate + H2O (R01325, EC 4.2.1.3). Catalysed by aconitate hydratase 2 / 2-methylisocitrate dehydratase: acnB (b0118); aconitate hydratase A / 2-methylisocitrate dehydratase: acnA (b1276). Then: Isocitrate <=> cis-Aconitate + H2O (R01900, EC 4.2.1.3). Catalysed by aconitate hydratase 2 / 2-methylisocitrate dehydratase: acnB; aconitate hydratase A / 2-methylisocitrate dehydratase: acnA. Alternatively: Citrate <=> Isocitrate (R01324, EC 4.2.1.3). Catalysed by aconitate hydratase 2 / 2-methylisocitrate dehydratase: acnB; aconitate hydratase A / 2-methylisocitrate dehydratase: acnA.
Step 3: Isocitrate <=> 2-Oxoglutarate. Isocitrate + NADP+ <=> Oxalosuccinate + NADPH + H+ (R01899, EC 1.1.1.42). Catalysed by isocitrate dehydrogenase: icd (b1136). Then: Oxalosuccinate <=> 2-Oxoglutarate + CO2 (R00268, EC 1.1.1.42). Catalysed by isocitrate dehydrogenase: icd. Alternatively: Isocitrate + NADP+ <=> 2-Oxoglutarate + CO2 + NADPH + H+ (R00267, EC 1.1.1.42). Catalysed by isocitrate dehydrogenase: icd.
Step 4: 2-Oxoglutarate + Enzyme N6-(lipoyl)lysine => [Dihydrolipoyllysine-residue succinyltransferase] S-succinyldihydrolipoyllysine. 2-Oxoglutarate + Thiamin diphosphate <=> 3-Carboxy-1-hydroxypropyl-ThPP + CO2 (R00621, EC 1.2.4.2). Catalysed by 2-oxoglutarate dehydrogenase E1 component: sucA (b0726). Then: 3-Carboxy-1-hydroxypropyl-ThPP + Enzyme N6-(lipoyl)lysine <=> [Dihydrolipoyllysine-residue succinyltransferase] S-succinyldihydrolipoyllysine + Thiamin diphosphate (R03316, EC 1.2.4.2). Catalysed by 2-oxoglutarate dehydrogenase E1 component: sucA. Alternatively: 2-Oxoglutarate + Enzyme N6-(lipoyl)lysine <=> [Dihydrolipoyllysine-residue succinyltransferase] S-succinyldihydrolipoyllysine + CO2 (R01700, EC 1.2.4.2). Catalysed by 2-oxoglutarate dehydrogenase E1 component: sucA.
Step 5: [Dihydrolipoyllysine-residue succinyltransferase] S-succinyldihydrolipoyllysine => Succinyl-CoA + Enzyme N6-(dihydrolipoyl)lysine. Succinyl-CoA + Enzyme N6-(dihydrolipoyl)lysine <=> CoA + [Dihydrolipoyllysine-residue succinyltransferase] S-succinyldihydrolipoyllysine (R02570, EC 2.3.1.61). Catalysed by 2-oxoglutarate dehydrogenase E2 component (dihydrolipoamide succinyltransferase): sucB (b0727).
Step 6: Enzyme N6-(dihydrolipoyl)lysine <=> Enzyme N6-(lipoyl)lysine. Enzyme N6-(dihydrolipoyl)lysine + NAD+ <=> Enzyme N6-(lipoyl)lysine + NADH + H+ (R07618, EC 1.8.1.4). Catalysed by dihydrolipoyl dehydrogenase: lpd (b0116).
Step 7: Succinyl-CoA <=> Succinate. ATP + Succinate + CoA <=> ADP + Orthophosphate + Succinyl-CoA (R00405, EC 6.2.1.5). Catalysed by succinyl-CoA synthetase alpha subunit: sucD (b0729); succinyl-CoA synthetase beta subunit: sucC (b0728).
Step 8: Succinate <=> Fumarate. Quinone + Succinate <=> Hydroquinone + Fumarate (R02164, EC 1.3.5.1). Catalysed by succinate dehydrogenase flavoprotein subunit: sdhA (b0723); succinate dehydrogenase iron-sulfur subunit: sdhB (b0724); succinate dehydrogenase cytochrome b subunit: sdhC (b0721); succinate dehydrogenase membrane anchor subunit: sdhD (b0722); succinate dehydrogenase flavoprotein subunit: frdA (b4154); succinate dehydrogenase iron-sulfur subunit: frdB (b4153); succinate dehydrogenase subunit C: frdC (b4152); succinate dehydrogenase subunit D: frdD (b4151).
Step 9: Fumarate <=> (S)-Malate. (S)-Malate <=> Fumarate + H2O (R01082, EC 4.2.1.2). Catalysed by fumarate hydratase D: fumD (b1675); fumarate hydratase, class I: fumA (b1612), fumB (b4122); fumarate hydratase, class II: fumC (b1611); fumarate hydratase E: fumE (b2929).
Step 10: (S)-Malate <=> Oxaloacetate. (S)-Malate + NAD+ <=> Oxaloacetate + NADH + H+ (R00342, EC 1.1.1.37). Catalysed by malate dehydrogenase: mdh (b3236). Alternatively: (S)-Malate + Quinone <=> Oxaloacetate + Hydroquinone (R00361, EC 1.1.5.4). Catalysed by malate dehydrogenase (quinone): mqo (b2210).

## De novo purine biosynthesis, PRPP + glutamine => IMP (module M00048, complete in this genome)
Step 1: 5-Phospho-alpha-D-ribose 1-diphosphate + L-Glutamine <=> 5-Phosphoribosylamine. 5-Phosphoribosylamine + Diphosphate + L-Glutamate <=> L-Glutamine + 5-Phospho-alpha-D-ribose 1-diphosphate + H2O (R01072, EC 2.4.2.14). Catalysed by amidophosphoribosyltransferase: purF (b2312).
Step 2: 5-Phosphoribosylamine <=> 5'-Phosphoribosylglycinamide. ATP + 5-Phosphoribosylamine + Glycine <=> ADP + Orthophosphate + 5'-Phosphoribosylglycinamide (R04144, EC 6.3.4.13). Catalysed by phosphoribosylamine---glycine ligase: purD (b4005).
Step 3: 5'-Phosphoribosylglycinamide <=> 5'-Phosphoribosyl-N-formylglycinamide. 10-Formyltetrahydrofolate + 5'-Phosphoribosylglycinamide <=> Tetrahydrofolate + 5'-Phosphoribosyl-N-formylglycinamide (R04325, EC 2.1.2.2). Catalysed by phosphoribosylglycinamide formyltransferase 1: purN (b2500). Alternatively: Formate + ATP + 5'-Phosphoribosylglycinamide <=> ADP + Orthophosphate + 5'-Phosphoribosyl-N-formylglycinamide (R06974, EC 6.3.1.21). Catalysed by phosphoribosylglycinamide formyltransferase 2: purT (b1849).
Step 4: 5'-Phosphoribosyl-N-formylglycinamide <=> 2-(Formamido)-N1-(5'-phosphoribosyl)acetamidine. ATP + 5'-Phosphoribosyl-N-formylglycinamide + L-Glutamine + H2O <=> ADP + Orthophosphate + 2-(Formamido)-N1-(5'-phosphoribosyl)acetamidine + L-Glutamate (R04463, EC 6.3.5.3). Catalysed by phosphoribosylformylglycinamidine synthase: purL (b2557).
Step 5: 2-(Formamido)-N1-(5'-phosphoribosyl)acetamidine <=> Aminoimidazole ribotide. ATP + 2-(Formamido)-N1-(5'-phosphoribosyl)acetamidine <=> ADP + Orthophosphate + Aminoimidazole ribotide (R04208, EC 6.3.3.1). Catalysed by phosphoribosylformylglycinamidine cyclo-ligase: purM (b2499).
Step 6: Aminoimidazole ribotide <=> 5-Carboxyamino-1-(5-phospho-D-ribosyl)imidazole. ATP + Aminoimidazole ribotide + HCO3- <=> ADP + Orthophosphate + 5-Carboxyamino-1-(5-phospho-D-ribosyl)imidazole (R07404, EC 6.3.4.18). Catalysed by 5-(carboxyamino)imidazole ribonucleotide synthase: purK (b0522).
Step 7: 5-Carboxyamino-1-(5-phospho-D-ribosyl)imidazole <=> 1-(5-Phospho-D-ribosyl)-5-amino-4-imidazolecarboxylate (R07405, EC 5.4.99.18). Catalysed by 5-(carboxyamino)imidazole ribonucleotide mutase: purE (b0523).
Step 8: 1-(5-Phospho-D-ribosyl)-5-amino-4-imidazolecarboxylate <=> 1-(5'-Phosphoribosyl)-5-amino-4-(N-succinocarboxamide)-imidazole. ATP + 1-(5-Phospho-D-ribosyl)-5-amino-4-imidazolecarboxylate + L-Aspartate <=> ADP + Orthophosphate + 1-(5'-Phosphoribosyl)-5-amino-4-(N-succinocarboxamide)-imidazole (R04591, EC 6.3.2.6). Catalysed by phosphoribosylaminoimidazole-succinocarboxamide synthase: purC (b2476).
Step 9: 1-(5'-Phosphoribosyl)-5-amino-4-(N-succinocarboxamide)-imidazole <=> 1-(5'-Phosphoribosyl)-5-amino-4-imidazolecarboxamide. 1-(5'-Phosphoribosyl)-5-amino-4-(N-succinocarboxamide)-imidazole <=> Fumarate + 1-(5'-Phosphoribosyl)-5-amino-4-imidazolecarboxamide (R04559, EC 4.3.2.2). Catalysed by adenylosuccinate lyase: purB (b1131).
